ROS detoxification in Salmonella enterica subsp enterica serovar Typhimurium str 14028S
Subsystem of AGORA2 Salmonella enterica subsp enterica serovar Typhimurium str 14028S, a genome-scale metabolic model of Salmonella enterica subsp enterica serovar Typhimurium str 14028S, version 2.01. It holds 3 reactions and 10 genes.

reaction | equation | compartment | EC | gene rule | PMID
Superoxide Dismutase | 2 proton + 2 superoxide → Hydrogen peroxide + O2 | cytosol | 1.15.1.1 | STM14_RS21345 or STM14_RS08010 or (STM14_RS08055 or STM14_RS05700) or WP_000122635.1 | -
hydrogen peroxide reductase (thioredoxin) | Hydrogen peroxide + Reduced thioredoxin → 2 Water + Oxidized thioredoxin | cytosol | 1.11.1.7 | STM14_RS20645 | -
Hydrogen-Peroxide:Hydrogen-Peroxide Oxidoreductase Ec:1.11.1.6 | 2 Hydrogen peroxide → 2 Water + O2 | cytosol | 1.11.1.6 | (STM14_RS07450 or WP_000488349.1 or STM14_RS21600 or WP_000019119.1) or (STM14_RS07450 or WP_000019119.1 or STM14_RS21600 or WP_000488349.1) | -

Genes: STM14_RS21345, STM14_RS08010, STM14_RS08055, STM14_RS05700, WP_000122635.1, STM14_RS20645, STM14_RS07450, WP_000488349.1, STM14_RS21600, WP_000019119.1